Biosynthesis of secondary metabolites - Qipengyuania spongiae (part 3 of 3)
KEGG pathway qsp01110
Organism: Qipengyuania spongiae (Prokaryotes > Bacteria > Alphaproteobacteria > Qipengyuania)
Genes are placed on KEGG's reference pathway by orthology. The organism may not use every step.

Further reactions:
  CDP-diacylglycerol <=> Phosphatidylserine. CDP-diacylglycerol + L-Serine <=> CMP + Phosphatidylserine (R01800, EC 2.7.8.8). Catalysed by CDP-diacylglycerol---serine O-phosphatidyltransferase: L1F33_09815.
  Phosphatidylserine <=> Phosphatidylethanolamine. Phosphatidylserine <=> Phosphatidylethanolamine + CO2 (R02055, EC 4.1.1.65). Catalysed by phosphatidylserine decarboxylase: L1F33_09810, asd (L1F33_13190).
  Phosphatidate <=> CDP-diacylglycerol. CTP + Phosphatidate <=> Diphosphate + CDP-diacylglycerol (R01799, EC 2.7.7.41). Catalysed by phosphatidate cytidylyltransferase: L1F33_09845.
  Phosphatidate <=> 1-Acyl-sn-glycerol 3-phosphate. Phosphatidate + CoA <=> 1-Acyl-sn-glycerol 3-phosphate + Acyl-CoA (R02241, EC 2.3.1.51). Catalysed by 1-acyl-sn-glycerol-3-phosphate acyltransferase: L1F33_01090.
  ADP <=> ATP. ATP + NDP <=> ADP + Nucleoside triphosphate (R00331, EC 2.7.4.6). Catalysed by nucleoside-diphosphate kinase: ndk (L1F33_07160).
  L-Glutamate 5-semialdehyde <=> L-Glutamyl 5-phosphate. L-Glutamate 5-semialdehyde + Orthophosphate + NADP+ <=> L-Glutamyl 5-phosphate + NADPH + H+ (R03313, EC 1.2.1.41). Catalysed by glutamate-5-semialdehyde dehydrogenase: L1F33_13215.
  N-Acetyl-L-glutamate 5-semialdehyde <=> N-Acetyl-L-glutamate 5-phosphate. N-Acetyl-L-glutamate 5-semialdehyde + Orthophosphate + NADP+ <=> N-Acetyl-L-glutamate 5-phosphate + NADPH + H+ (R03443, EC 1.2.1.38). Catalysed by N-acetyl-gamma-glutamyl-phosphate reductase: argC (L1F33_05835).
  L-Ornithine <=> Putrescine. L-Ornithine <=> Putrescine + CO2 (R00670, EC 4.1.1.17). Catalysed by ornithine decarboxylase: L1F33_07615.
  sn-Glycerol 3-phosphate <=> Glycerone phosphate. sn-Glycerol 3-phosphate + NAD+ <=> Glycerone phosphate + NADH + H+ (R00842, EC 1.1.1.94). Catalysed by glycerol-3-phosphate dehydrogenase (NAD(P)+): L1F33_06895.
  sn-Glycerol 3-phosphate <=> Glycerone phosphate. sn-Glycerol 3-phosphate + NADP+ <=> Glycerone phosphate + NADPH + H+ (R00844, EC 1.1.1.94). Catalysed by glycerol-3-phosphate dehydrogenase (NAD(P)+): L1F33_06895.
  sn-Glycerol 3-phosphate <=> 1-Acyl-sn-glycerol 3-phosphate. Acyl phosphate + sn-Glycerol 3-phosphate <=> 1-Acyl-sn-glycerol 3-phosphate + Orthophosphate (R12241, EC 2.3.1.275). Catalysed by acyl phosphate:glycerol-3-phosphate acyltransferase: plsY (L1F33_07645).
  D-Ribulose 5-phosphate <=> D-Xylulose 5-phosphate (R01529, EC 5.1.3.1). Catalysed by ribulose-phosphate 3-epimerase: rpe (L1F33_02520).
  2-Polyprenyl-6-methoxyphenol <=> 2-Polyprenyl-6-methoxy-1,4-benzoquinone. 2-Polyprenyl-6-methoxyphenol + Oxygen <=> 2-Polyprenyl-6-methoxy-1,4-benzoquinone + H2O (R08773, EC 1.14.13.-). Catalysed by 2-octaprenyl-6-methoxyphenol hydroxylase: L1F33_06920.
  2-Polyprenyl-6-methoxy-1,4-benzoquinone <=> 2-Polyprenyl-3-methyl-6-methoxy-1,4-benzoquinone. 2-Polyprenyl-6-methoxy-1,4-benzoquinone + S-Adenosyl-L-methionine <=> 2-Polyprenyl-3-methyl-6-methoxy-1,4-benzoquinone + S-Adenosyl-L-homocysteine (R08774). Catalysed by demethylmenaquinone methyltransferase / 2-methoxy-6-polyprenyl-1,4-benzoquinol methylase: L1F33_14345.
  2-Polyprenyl-3-methyl-6-methoxy-1,4-benzoquinone <=> 2-Polyprenyl-3-methyl-5-hydroxy-6-methoxy-1,4-benzoquinone. 2-Polyprenyl-3-methyl-6-methoxy-1,4-benzoquinone + Reduced acceptor + Oxygen <=> 2-Polyprenyl-3-methyl-5-hydroxy-6-methoxy-1,4-benzoquinone + Acceptor + H2O (R08775, EC 1.14.13.-). Catalysed by 3-demethoxyubiquinol 3-hydroxylase: L1F33_03535.
  D-Fructose 1,6-bisphosphate <=> Glycerone phosphate + D-Glyceraldehyde 3-phosphate (R01068, EC 4.1.2.13). Catalysed by fructose-bisphosphate aldolase, class I: L1F33_12445.
  D-Glyceraldehyde 3-phosphate <=> Glycerone phosphate (R01015, EC 5.3.1.1). Catalysed by triosephosphate isomerase (TIM): tpiA (L1F33_11860).
  D-Glyceraldehyde 3-phosphate <=> 3-Phospho-D-glyceroyl phosphate. D-Glyceraldehyde 3-phosphate + Orthophosphate + NAD+ <=> 3-Phospho-D-glyceroyl phosphate + NADH + H+ (R01061, EC 1.2.1.12). Catalysed by glyceraldehyde 3-phosphate dehydrogenase (phosphorylating): gap (L1F33_12455).
  D-Glyceraldehyde 3-phosphate + D-Fructose 6-phosphate <=> D-Erythrose 4-phosphate + D-Xylulose 5-phosphate. D-Fructose 6-phosphate + D-Glyceraldehyde 3-phosphate <=> D-Erythrose 4-phosphate + D-Xylulose 5-phosphate (R01067, EC 2.2.1.1). Catalysed by transketolase: tkt (L1F33_12460).
  D-Glyceraldehyde 3-phosphate + Sedoheptulose 7-phosphate <=> D-Xylulose 5-phosphate + D-Ribose 5-phosphate. Sedoheptulose 7-phosphate + D-Glyceraldehyde 3-phosphate <=> D-Ribose 5-phosphate + D-Xylulose 5-phosphate (R01641, EC 2.2.1.1). Catalysed by transketolase: tkt.
  D-Ribose 5-phosphate <=> 5-Phospho-alpha-D-ribose 1-diphosphate. ATP + D-Ribose 5-phosphate <=> AMP + 5-Phospho-alpha-D-ribose 1-diphosphate (R01049, EC 2.7.6.1). Catalysed by ribose-phosphate pyrophosphokinase: L1F33_03870.
  D-Ribose 5-phosphate <=> D-Ribulose 5-phosphate (R01056, EC 5.3.1.6). Catalysed by ribose 5-phosphate isomerase B: rpiB (L1F33_11080).
  D-Glyceraldehyde 3-phosphate + Sedoheptulose 7-phosphate <=> D-Erythrose 4-phosphate + D-Fructose 6-phosphate. Sedoheptulose 7-phosphate + D-Glyceraldehyde 3-phosphate <=> D-Erythrose 4-phosphate + D-Fructose 6-phosphate (R08575, EC 2.2.1.2). Catalysed by transaldolase: fsa (L1F33_07320).
  D-Fructose 6-phosphate <=> D-Fructose 1,6-bisphosphate. D-Fructose 1,6-bisphosphate + H2O <=> D-Fructose 6-phosphate + Orthophosphate (R00762, EC 3.1.3.11). Catalysed by fructose-1,6-bisphosphatase II / sedoheptulose-1,7-bisphosphatase: glpX (L1F33_03865).
  2-Oxoadipate <=> Glutaryl-CoA. 2-Oxoadipate + CoA + NAD+ <=> Glutaryl-CoA + CO2 + NADH + H+ (R01933, EC 1.2.1.-). Catalysed by dihydrolipoyl dehydrogenase: lpdA; 2-oxoglutarate dehydrogenase E2 component (dihydrolipoamide succinyltransferase): odhB.
  Glutaryl-CoA <=> Crotonoyl-CoA. Glutaryl-CoA + Electron-transferring flavoprotein <=> Crotonoyl-CoA + Reduced electron-transferring flavoprotein + CO2 (R02488, EC 1.3.8.6). Catalysed by glutaryl-CoA dehydrogenase: L1F33_06860.
  Indole <=> L-Tryptophan. L-Serine + Indole <=> L-Tryptophan + H2O (R00674, EC 4.2.1.20). Catalysed by tryptophan synthase alpha chain: trpA; tryptophan synthase beta chain: trpB.
  Agmatine <=> N-Carbamoylputrescine. Agmatine + H2O <=> N-Carbamoylputrescine + Ammonia (R01416, EC 3.5.3.12). Catalysed by agmatine deiminase: L1F33_02370.
  Agmatine <=> N1-[(S)-3-amino-3-carboxypropyl]agmatine. N1-[(S)-3-amino-3-carboxypropyl]agmatine + NADP+ + H2O <=> Agmatine + L-Aspartate 4-semialdehyde + NADPH + H+ (R13291, EC 1.5.1.55). Catalysed by carboxyaminopropylagmatine dehydrogenase: L1F33_07600.
  N1-[(S)-3-amino-3-carboxypropyl]agmatine <=> N1-(3-Aminopropyl)agmatine. N1-[(S)-3-amino-3-carboxypropyl]agmatine <=> N1-(3-Aminopropyl)agmatine + CO2 (R13284, EC 4.1.1.127). Catalysed by carboxyaminopropylagmatine decarboxylase: L1F33_07610.
  Propanoyl-CoA <=> (S)-Methylmalonyl-CoA. ATP + Propanoyl-CoA + HCO3- <=> ADP + Orthophosphate + (S)-Methylmalonyl-CoA (R01859, EC 6.4.1.3). Catalysed by propionyl-CoA carboxylase alpha subunit: L1F33_13060; propionyl-CoA carboxylase beta subunit: L1F33_13095.
  Isocitrate <=> Oxalosuccinate. Isocitrate + NADP+ <=> Oxalosuccinate + NADPH + H+ (R01899, EC 1.1.1.42). Catalysed by isocitrate dehydrogenase: L1F33_10275.
  Oxalosuccinate <=> 2-Oxoglutarate. Oxalosuccinate <=> 2-Oxoglutarate + CO2 (R00268, EC 1.1.1.42). Catalysed by isocitrate dehydrogenase: L1F33_10275.
  (S)-Malate <=> Fumarate. (S)-Malate <=> Fumarate + H2O (R01082, EC 4.2.1.2). Catalysed by fumarate hydratase, class I: L1F33_03340; fumarate hydratase, class II: fumC (L1F33_01310).
  alpha-D-Glucose 6-phosphate <=> beta-D-Glucose 6-phosphate (R02739, EC 5.3.1.9). Catalysed by glucose-6-phosphate isomerase: pgi (L1F33_07690).
  beta-D-Glucose 6-phosphate <=> D-Glucono-1,5-lactone 6-phosphate. beta-D-Glucose 6-phosphate + NADP+ <=> D-Glucono-1,5-lactone 6-phosphate + NADPH + H+ (R02736, EC 1.1.1.363, 1.1.1.49). Catalysed by glucose-6-phosphate 1-dehydrogenase: zwf (L1F33_06465).
  D-Glucono-1,5-lactone 6-phosphate <=> 6-Phospho-D-gluconate. D-Glucono-1,5-lactone 6-phosphate + H2O <=> 6-Phospho-D-gluconate (R02035, EC 3.1.1.31). Catalysed by 6-phosphogluconolactonase: L1F33_06460.
  beta-D-Glucose 6-phosphate <=> D-Glucono-1,5-lactone 6-phosphate. beta-D-Glucose 6-phosphate + NAD+ <=> D-Glucono-1,5-lactone 6-phosphate + NADH + H+ (R10907, EC 1.1.1.363). Catalysed by glucose-6-phosphate 1-dehydrogenase: zwf.
  alpha-D-Glucose 6-phosphate <=> beta-D-Fructose 6-phosphate (R02740, EC 5.3.1.9). Catalysed by glucose-6-phosphate isomerase: pgi.
  alpha-D-Glucose 6-phosphate <=> D-Fructose 6-phosphate (R13199, EC 5.3.1.9). Catalysed by glucose-6-phosphate isomerase: pgi.
  D-Glucose 6-phosphate <=> D-Glucose. ATP + D-Glucose <=> ADP + D-Glucose 6-phosphate (R00299, EC 2.7.1.2). Catalysed by glucokinase: glk (L1F33_06450).
  D-Glucose 6-phosphate <=> D-Fructose 6-phosphate (R00771, EC 5.3.1.9). Catalysed by glucose-6-phosphate isomerase: pgi.
  1D-myo-Inositol 3-phosphate <=> myo-Inositol. 1D-myo-Inositol 3-phosphate + H2O <=> myo-Inositol + Orthophosphate (R01187, EC 3.1.3.25). Catalysed by myo-inositol-1(or 4)-monophosphatase: L1F33_03650, L1F33_12410.
  L-Homoserine <=> O-Succinyl-L-homoserine. Succinyl-CoA + L-Homoserine <=> CoA + O-Succinyl-L-homoserine (R01777, EC 2.3.1.46). Catalysed by homoserine O-acetyltransferase/O-succinyltransferase: L1F33_01100.
  Succinate <=> Succinyl-CoA. ATP + Succinate + CoA <=> ADP + Orthophosphate + Succinyl-CoA (R00405, EC 6.2.1.5). Catalysed by succinyl-CoA synthetase alpha subunit: sucD (L1F33_10070); succinyl-CoA synthetase beta subunit: sucC (L1F33_03645).
  Succinate <=> Fumarate. Quinone + Succinate <=> Hydroquinone + Fumarate (R02164, EC 1.3.5.1). Catalysed by succinate dehydrogenase flavoprotein subunit: sdhA (L1F33_10710); succinate dehydrogenase iron-sulfur subunit: L1F33_12150; succinate dehydrogenase cytochrome b subunit: sdhC (L1F33_10700); succinate dehydrogenase membrane anchor subunit: sdhD (L1F33_10705).
  Succinate <=> Succinyl-CoA. Succinyl-CoA + Acetate <=> Acetyl-CoA + Succinate (R10343, EC 2.8.3.18). Catalysed by succinyl-CoA:acetate CoA-transferase: L1F33_08555.
  L-Threonine <=> Glycine. L-Threonine <=> Glycine + Acetaldehyde (R00751, EC 4.1.2.48). Catalysed by threonine aldolase: L1F33_03735.
  L-Threonine <=> 2-Oxobutanoate. L-Threonine <=> 2-Oxobutanoate + Ammonia (R00996, EC 4.3.1.19). Catalysed by threonine dehydratase: L1F33_05780, L1F33_07595.
  Links Echinenone and 3'-Hydroxyechinenone. Echinenone + 2 Reduced ferredoxin + H+ + Oxygen <=> 3'-Hydroxyechinenone + 2 Oxidized ferredoxin + H2O (R07561, EC 1.14.15.24). Catalysed by beta-carotene 3-hydroxylase: L1F33_13505.
  Links 3'-Hydroxyechinenone and Adonixanthin. 3'-Hydroxyechinenone + 2 Reduced ferredoxin + H+ + Oxygen <=> Adonixanthin + 2 Oxidized ferredoxin + H2O (R07569, EC 1.14.15.24). Catalysed by beta-carotene 3-hydroxylase: L1F33_13505.
  Echinenone <=> 3-Hydroxyechinenone. Echinenone + 2 Reduced ferredoxin + H+ + Oxygen <=> 3-Hydroxyechinenone + 2 Oxidized ferredoxin + H2O (R07562, EC 1.14.15.24). Catalysed by beta-carotene 3-hydroxylase: L1F33_13505.
  3-Hydroxyechinenone <=> Adonixanthin. 3-Hydroxyechinenone + 2 Reduced ferredoxin + H+ + Oxygen <=> Adonixanthin + 2 Oxidized ferredoxin + H2O (R07570, EC 1.14.15.24). Catalysed by beta-carotene 3-hydroxylase: L1F33_13505.
  Penicillin <=> Penicilloic acid. Penicillin + H2O <=> Penicilloic acid (R06363, EC 3.5.2.6). Catalysed by beta-lactamase class A: L1F33_01815, bla (L1F33_14160).
  Fe-coproporphyrin III <=> Coproporphyrin III. Fe-coproporphyrin III + 2 H+ <=> Coproporphyrin III + Fe2+ (R11329, EC 4.99.1.9). Catalysed by protoporphyrin/coproporphyrin ferrochelatase: hemH.
  Aminofructose 6-phosphate <=> Iminoerythrose 4-phosphate. Aminofructose 6-phosphate + D-Ribose 5-phosphate <=> Iminoerythrose 4-phosphate + Sedoheptulose 7-phosphate (R06590, EC 2.2.1.1). Catalysed by transketolase: tkt.
  AMP <=> ADP. ATP + AMP <=> 2 ADP (R00127, EC 2.7.4.3). Catalysed by adenylate kinase: L1F33_07920.
  IMP <=> 1-(5'-Phosphoribosyl)-5-formamido-4-imidazolecarboxamide. IMP + H2O <=> 1-(5'-Phosphoribosyl)-5-formamido-4-imidazolecarboxamide (R01127, EC 3.5.4.10). Catalysed by phosphoribosylaminoimidazolecarboxamide formyltransferase / IMP cyclohydrolase: purH (L1F33_02510).
  IMP <=> Xanthosine 5'-phosphate. IMP + NAD+ + H2O <=> Xanthosine 5'-phosphate + NADH + H+ (R01130, EC 1.1.1.205). Catalysed by IMP dehydrogenase: guaB (L1F33_10750).
  Xanthosine 5'-phosphate <=> Xanthosine. Xanthosine 5'-phosphate + H2O <=> Xanthosine + Orthophosphate (R02719, EC 3.1.3.5). Catalysed by 5'-nucleotidase: L1F33_01935; 5'/3'-nucleotidase: surE (L1F33_05160).
  L-Asparagine <=> L-Aspartate. L-Asparagine + H2O <=> L-Aspartate + Ammonia (R00485, EC 3.5.1.1). Catalysed by L-asparaginase: L1F33_06150; L-asparaginase / beta-aspartyl-peptidase: L1F33_14165.
  Sulfate <=> Adenylyl sulfate. ATP + Sulfate <=> Diphosphate + Adenylyl sulfate (R00529, EC 2.7.7.4). Catalysed by bifunctional enzyme CysN/CysC: cysC (L1F33_00555), L1F33_04895; sulfate adenylyltransferase subunit 2: cysD (L1F33_04890).
  L-Asparagine <=> L-Aspartate. ATP + L-Aspartate + L-Glutamine + H2O <=> AMP + Diphosphate + L-Asparagine + L-Glutamate (R00578, EC 6.3.5.4). Catalysed by asparagine synthase (glutamine-hydrolysing): L1F33_12175, L1F33_12755.
  Ethanol <=> Acetaldehyde. Ethanol + NAD+ <=> Acetaldehyde + NADH + H+ (R00754, EC 1.1.1.1). Catalysed by S-(hydroxymethyl)glutathione dehydrogenase / alcohol dehydrogenase: L1F33_01125, L1F33_01385, L1F33_06580.
  5-Phosphoribosylamine <=> 5-Phospho-alpha-D-ribose 1-diphosphate. 5-Phosphoribosylamine + Diphosphate + L-Glutamate <=> L-Glutamine + 5-Phospho-alpha-D-ribose 1-diphosphate + H2O (R01072, EC 2.4.2.14). Catalysed by amidophosphoribosyltransferase: purF (L1F33_12355).
  L-Leucine <=> 4-Methyl-2-oxopentanoate. L-Leucine + H2O + NAD+ <=> 4-Methyl-2-oxopentanoate + Ammonia + NADH + H+ (R01088, EC 1.4.1.9). Catalysed by leucine dehydrogenase: L1F33_09895.
  L-Leucine <=> 4-Methyl-2-oxopentanoate. L-Leucine + 2-Oxoglutarate <=> 4-Methyl-2-oxopentanoate + L-Glutamate (R01090, EC 2.6.1.42). Catalysed by branched-chain amino acid aminotransferase: L1F33_13110.
  Butanoyl-CoA <=> Crotonoyl-CoA. Butanoyl-CoA + FAD <=> FADH2 + Crotonoyl-CoA (R01175, EC 1.3.8.7). Catalysed by acyl-CoA dehydrogenase: L1F33_06585, L1F33_06845.
  beta-D-Glucose <=> beta-D-Glucose 6-phosphate. ATP + beta-D-Glucose <=> ADP + beta-D-Glucose 6-phosphate (R01600, EC 2.7.1.2). Catalysed by glucokinase: glk.
  Apo-[acyl-carrier protein] <=> Acyl-carrier protein. CoA + Apo-[acyl-carrier protein] <=> Adenosine 3',5'-bisphosphate + Acyl-carrier protein (R01625, EC 2.7.8.7). Catalysed by holo-[acyl-carrier protein] synthase: acpS (L1F33_09315).
  alpha-D-Glucose <=> alpha-D-Glucose 6-phosphate. ATP + alpha-D-Glucose <=> ADP + alpha-D-Glucose 6-phosphate (R01786, EC 2.7.1.2). Catalysed by glucokinase: glk.
  N-Acetylornithine <=> N-Acetyl-L-glutamate 5-semialdehyde. N-Acetylornithine + 2-Oxoglutarate <=> N-Acetyl-L-glutamate 5-semialdehyde + L-Glutamate (R02283, EC 2.6.1.11). Catalysed by acetylornithine/N-succinyldiaminopimelate aminotransferase: L1F33_03985.
  (S)-3-Hydroxybutanoyl-CoA <=> Crotonoyl-CoA. (S)-3-Hydroxybutanoyl-CoA <=> Crotonoyl-CoA + H2O (R03026, EC 4.2.1.17). Catalysed by enoyl-CoA hydratase: L1F33_13915.
  (S)-2-Methylbutanoyl-CoA <=> 2-Methylbut-2-enoyl-CoA. (S)-2-Methylbutanoyl-CoA + Acceptor <=> 2-Methylbut-2-enoyl-CoA + Reduced acceptor (R03172, EC 1.3.8.7). Catalysed by acyl-CoA dehydrogenase: L1F33_06585, L1F33_06845.
  Links (S)-2-Methylbutanoyl-CoA and CoA. (S)-2-Methylbutanoyl-CoA + Enzyme N6-(dihydrolipoyl)lysine <=> CoA + [Dihydrolipoyllysine-residue (2-methylpropanoyl)transferase] S-(2-methylbutanoyl)dihydrolipoyllysine (R03174, EC 2.3.1.168). Catalysed by 2-oxoisovalerate dehydrogenase E2 component (dihydrolipoyl transacylase): L1F33_12505.
  (S,S)-Butane-2,3-diol <=> (S)-Acetoin. (S,S)-Butane-2,3-diol + NAD+ <=> (S)-Acetoin + NADH + H+ (R03707, EC 1.1.1.76). Catalysed by meso-butanediol dehydrogenase / (S,S)-butanediol dehydrogenase / diacetyl reductase: L1F33_07000.
  5-Phosphoribosylamine <=> 5'-Phosphoribosylglycinamide. ATP + 5-Phosphoribosylamine + Glycine <=> ADP + Orthophosphate + 5'-Phosphoribosylglycinamide (R04144, EC 6.3.4.13). Catalysed by phosphoribosylamine---glycine ligase: purD (L1F33_02725).
  5'-Phosphoribosylglycinamide <=> 5'-Phosphoribosyl-N-formylglycinamide. 10-Formyltetrahydrofolate + 5'-Phosphoribosylglycinamide <=> Tetrahydrofolate + 5'-Phosphoribosyl-N-formylglycinamide (R04325, EC 2.1.2.2). Catalysed by phosphoribosylglycinamide formyltransferase 1: purN (L1F33_07175).
  5'-Phosphoribosyl-N-formylglycinamide <=> 2-(Formamido)-N1-(5'-phosphoribosyl)acetamidine. ATP + 5'-Phosphoribosyl-N-formylglycinamide + L-Glutamine + H2O <=> ADP + Orthophosphate + 2-(Formamido)-N1-(5'-phosphoribosyl)acetamidine + L-Glutamate (R04463, EC 6.3.5.3). Catalysed by phosphoribosylformylglycinamidine synthase subunit PurS: purS (L1F33_08810); phosphoribosylformylglycinamidine synthase subunit PurQ / glutaminase: purQ; phosphoribosylformylglycinamidine synthase subunit PurL: purL (L1F33_10990).
  2-(Formamido)-N1-(5'-phosphoribosyl)acetamidine <=> Aminoimidazole ribotide. ATP + 2-(Formamido)-N1-(5'-phosphoribosyl)acetamidine <=> ADP + Orthophosphate + Aminoimidazole ribotide (R04208, EC 6.3.3.1). Catalysed by phosphoribosylformylglycinamidine cyclo-ligase: purM (L1F33_07180).
  Aminoimidazole ribotide <=> 5-Carboxyamino-1-(5-phospho-D-ribosyl)imidazole. ATP + Aminoimidazole ribotide + HCO3- <=> ADP + Orthophosphate + 5-Carboxyamino-1-(5-phospho-D-ribosyl)imidazole (R07404, EC 6.3.4.18). Catalysed by 5-(carboxyamino)imidazole ribonucleotide synthase: L1F33_03690.
  5-Carboxyamino-1-(5-phospho-D-ribosyl)imidazole <=> 1-(5-Phospho-D-ribosyl)-5-amino-4-imidazolecarboxylate (R07405, EC 5.4.99.18). Catalysed by 5-(carboxyamino)imidazole ribonucleotide mutase: purE (L1F33_03695).
  1-(5-Phospho-D-ribosyl)-5-amino-4-imidazolecarboxylate <=> 1-(5'-Phosphoribosyl)-5-amino-4-(N-succinocarboxamide)-imidazole. ATP + 1-(5-Phospho-D-ribosyl)-5-amino-4-imidazolecarboxylate + L-Aspartate <=> ADP + Orthophosphate + 1-(5'-Phosphoribosyl)-5-amino-4-(N-succinocarboxamide)-imidazole (R04591, EC 6.3.2.6). Catalysed by phosphoribosylaminoimidazole-succinocarboxamide synthase: L1F33_08825.
  1-(5'-Phosphoribosyl)-5-amino-4-(N-succinocarboxamide)-imidazole <=> 1-(5'-Phosphoribosyl)-5-amino-4-imidazolecarboxamide. 1-(5'-Phosphoribosyl)-5-amino-4-(N-succinocarboxamide)-imidazole <=> Fumarate + 1-(5'-Phosphoribosyl)-5-amino-4-imidazolecarboxamide (R04559, EC 4.3.2.2). Catalysed by adenylosuccinate lyase: purB (L1F33_10395).
  1-(5'-Phosphoribosyl)-5-amino-4-imidazolecarboxamide <=> 1-(5'-Phosphoribosyl)-5-formamido-4-imidazolecarboxamide. 10-Formyltetrahydrofolate + 1-(5'-Phosphoribosyl)-5-amino-4-imidazolecarboxamide <=> Tetrahydrofolate + 1-(5'-Phosphoribosyl)-5-formamido-4-imidazolecarboxamide (R04560, EC 2.1.2.3). Catalysed by phosphoribosylaminoimidazolecarboxamide formyltransferase / IMP cyclohydrolase: purH.
  5'-Phosphoribosylglycinamide <=> 5'-Phosphoribosyl-N-formylglycinamide. Formate + ATP + 5'-Phosphoribosylglycinamide <=> ADP + Orthophosphate + 5'-Phosphoribosyl-N-formylglycinamide (R06974, EC 6.3.1.21). Catalysed by phosphoribosylglycinamide formyltransferase 2: purT (L1F33_01650).
  (2S,3S)-3-Hydroxy-2-methylbutanoyl-CoA <=> 2-Methylbut-2-enoyl-CoA. (2S,3S)-3-Hydroxy-2-methylbutanoyl-CoA <=> 2-Methylbut-2-enoyl-CoA + H2O (R04204, EC 4.2.1.17). Catalysed by enoyl-CoA hydratase: L1F33_13915.
  2-Octaprenyl-6-methoxy-1,4-benzoquinone <=> 2-Octaprenyl-3-methyl-6-methoxy-1,4-benzoquinone. 2-Octaprenyl-6-methoxy-1,4-benzoquinone + S-Adenosyl-L-methionine <=> 2-Octaprenyl-3-methyl-6-methoxy-1,4-benzoquinone + S-Adenosyl-L-homocysteine (R04990). Catalysed by demethylmenaquinone methyltransferase / 2-methoxy-6-polyprenyl-1,4-benzoquinol methylase: L1F33_14345.
  2-Octaprenyl-3-methyl-5-hydroxy-6-methoxy-1,4-benzoquinone <=> Ubiquinone-8. 2-Octaprenyl-3-methyl-5-hydroxy-6-methoxy-1,4-benzoquinone + S-Adenosyl-L-methionine <=> Ubiquinone-8 + S-Adenosyl-L-homocysteine (R05614, EC 2.1.1.64). Catalysed by 2-polyprenyl-6-hydroxyphenyl methylase / 3-demethylubiquinone-9 3-methyltransferase: ubiG.
  meso-2,3-Butanediol <=> (R)-Acetoin. meso-2,3-Butanediol + NAD+ <=> (R)-Acetoin + NADH + H+ (R10505, EC 1.1.1.-). Catalysed by meso-butanediol dehydrogenase / (S,S)-butanediol dehydrogenase / diacetyl reductase: L1F33_07000.
  UDP-glucose <=> D-Glucose 1-phosphate. UTP + D-Glucose 1-phosphate <=> Diphosphate + UDP-glucose (R00289, EC 2.7.7.9). Catalysed by UTP--glucose-1-phosphate uridylyltransferase: galU (L1F33_12610).
  UDP-glucose <=> Sucrose 6'-phosphate. UDP-glucose + D-Fructose 6-phosphate <=> UDP + Sucrose 6'-phosphate (R00766, EC 2.4.1.14). Catalysed by sucrose-phosphate synthase: L1F33_13995.
  UDP-glucose <=> alpha,alpha'-Trehalose 6-phosphate. UDP-glucose + alpha-D-Glucose 6-phosphate <=> UDP + alpha,alpha'-Trehalose 6-phosphate (R02737, EC 2.4.1.15). Catalysed by trehalose 6-phosphate synthase: L1F33_07570.
  alpha,alpha'-Trehalose 6-phosphate <=> alpha,alpha-Trehalose. alpha,alpha'-Trehalose 6-phosphate + H2O <=> alpha,alpha-Trehalose + Orthophosphate (R02778, EC 3.1.3.12). Catalysed by trehalose 6-phosphate phosphatase: otsB (L1F33_07560).
  (S)-3-Methyl-2-oxopentanoic acid + Enzyme N6-(lipoyl)lysine <=> [Dihydrolipoyllysine-residue (2-methylpropanoyl)transferase] S-(2-methylbutanoyl)dihydrolipoyllysine + CO2 (R04225, EC 1.2.4.4). Catalysed by 2-oxoisovalerate dehydrogenase E1 component subunit alpha: L1F33_12515; 2-oxoisovalerate dehydrogenase E1 component subunit beta: L1F33_12510.
  Prephytoene diphosphate <=> all-trans-Phytoene + Diphosphate (R07270, EC 2.5.1.32). Catalysed by 15-cis-phytoene synthase: L1F33_05210.
  Enzyme N6-(dihydrolipoyl)lysine + NAD+ <=> Enzyme N6-(lipoyl)lysine + NADH + H+ (R07618, EC 1.8.1.4). Catalysed by dihydrolipoyl dehydrogenase: lpdA.

Other genes on the map:
  ppdK (L1F33_11315): pyruvate, phosphate dikinase [K01006; EC 2.7.9.1]
  plsX (L1F33_07385): phosphate acyltransferase PlsX [K03621; EC 2.3.1.274]
  aguB (L1F33_01210): N-carbamoylputrescine amidase [K12251; EC 3.5.1.53]

Modules complete in this genome:
  Valine/isoleucine biosynthesis, pyruvate => valine / 2-oxobutanoate => isoleucine (M00019)
  Cysteine biosynthesis, serine => cysteine (M00021)
  Shikimate pathway, phosphoenolpyruvate + erythrose-4P => chorismate (M00022)
  Tryptophan biosynthesis, chorismate => tryptophan (M00023)
  Phenylalanine biosynthesis, chorismate => phenylpyruvate => phenylalanine (M00024)
  Histidine biosynthesis, PRPP => histidine (M00026)
  Glyoxylate cycle (M00012)
  Threonine biosynthesis, aspartate => homoserine => threonine (M00018)
  Lycopene biosynthesis, geranylgeranyl-PP => lycopene (M00097)
  Leucine biosynthesis, 2-oxoisovalerate => 2-oxoisocaproate (M00432)
  dTDP-L-Rha biosynthesis, Glc-1P => dTDP-L-Rha (M00793)
  Zeaxanthin biosynthesis, lycopene => beta-carotene => zeaxanthin (M01045)

Related pathways:
  Glycolysis / Gluconeogenesis; Citrate cycle (TCA cycle); Pentose phosphate pathway; Ascorbate and aldarate metabolism; Ubiquinone and other terpenoid-quinone biosynthesis; Arginine biosynthesis; Purine metabolism; Alanine, aspartate and glutamate metabolism; Glycine, serine and threonine metabolism; Monobactam biosynthesis; Cysteine and methionine metabolism; Valine, leucine and isoleucine degradation; Valine, leucine and isoleucine biosynthesis; Lysine biosynthesis; Carbapenem biosynthesis; Histidine metabolism; Tryptophan metabolism; Phenylalanine, tyrosine and tryptophan biosynthesis; Novobiocin biosynthesis; Cyanoamino acid metabolism; Starch and sucrose metabolism; Streptomycin biosynthesis; Polyketide sugar unit biosynthesis; Acarbose and validamycin biosynthesis; Glycerophospholipid metabolism; Glyoxylate and dicarboxylate metabolism; Butanoate metabolism; Riboflavin metabolism; Pantothenate and CoA biosynthesis; Porphyrin metabolism; Terpenoid backbone biosynthesis; Carotenoid biosynthesis; Biosynthesis of various plant secondary metabolites
